coreModel_gimme (diCenzo-GC/Tn-Core): Ascorbate and aldarate metabolism
Organism: an organism or community that the file does not name
3 reactions.
The model file names no subsystems; reactions are grouped by the subsystem or pathway that their identifiers have in BiGG, VMH, KEGG or MetaCyc, so a group may be only a fragment of its pathway.

reaction | equation | compartment | EC | gene rule | PMID
L-Arabinose:NAD+ 1-oxidoreductase | NAD + L-Arabinose ⇌ H+ + NADH + L-Arabinono-1,4-lactone | cytosol | 1.1.1.46 | unknown gene | -
L-Arabinono-1,4-lactone lactonohydrolase | H2O + L-Arabinono-1,4-lactone ⇌ H+ + L-Arabinonate | cytosol | 3.1.1.15 | unknown gene | -
2-Dehydro-3-deoxy-L-arabinonate hydro-lyase | 2-Dehydro-3-deoxy-L-pentonate ⇌ H2O + 2,5-Dioxopentanoate | cytosol | 4.2.1.141, 4.2.1.43 | unknown gene | -